AGORA2 Providencia alcalifaciens DSM 30120: Butanoate metabolism
Organism: Providencia alcalifaciens DSM 30120
4 reactions and 5 genes.
Reactions are grouped by the subsystem they have in other AGORA2 strains.

1. (S)-3-Hydroxybutanoyl-coa[c] 3-epimerase, EC 5.1.2.3
   (S)-3-hydroxybutanoyl-CoA(4-) ⇌ (R)-3-hydroxybutanoyl-CoA(4-)  (cytoplasm)
   Genes: 520999.6.peg.1269 or 520999.6.peg.3023

2. acyl-CoA dehydrogenase (butanoyl-CoA), EC 1.3.8.1
   crotonoyl-CoA(4-) + proton + Nicotinamide adenine dinucleotide - reduced ⇌ Butanoyl-CoA + Nicotinamide adenine dinucleotide  (cytoplasm)
   Genes: 520999.6.peg.1902 or 520999.6.peg.386

3. acyl-CoA dehydrogenase (hexanoyl-CoA), EC 1.3.8.1
   proton + trans-Hex-2-enoyl-CoA + Nicotinamide adenine dinucleotide - reduced ⇌ Hexanoyl-CoA (n-C6:0CoA) + Nicotinamide adenine dinucleotide  (cytoplasm)
   Genes: 520999.6.peg.1902 or 520999.6.peg.386

4. malate decarboxylating oxidoreductase (decarboxylating), EC 1.1.1.83
   D-Malate + Nicotinamide adenine dinucleotide → Carbon dioxide + Nicotinamide adenine dinucleotide - reduced + Pyruvate  (cytoplasm)
   Genes: 520999.6.peg.106

Genes: 520999.6.peg.1269, 520999.6.peg.3023, 520999.6.peg.1902, 520999.6.peg.386, 520999.6.peg.106